Organism: Homo sapiens
Category: Metabolite Pathway / Metabolic

Description:
A triglyceride (TG, triacylglycerol, TAG, or triacylglyceride) is an ester derived from glycerol and three fatty acids. Triglycerides are the main constituents of body fat in humans and other animals, as well as vegetable fat. They are also present in the blood to enable the bidirectional transference of adipose fat and blood glucose from the liver, and are a major component of human skin oils. (Wikipedia) De novo biosynthesis of triglycerides is also known as the phosphatidic acid pathway, and it is mainly associated with the liver and adipose tissue. All membrane-localized enzymes are coloured dark green in the image. First, dihydroxyacetone phosphate (or glycerone phosphate) from glycolysis is used by the cytosolic enzyme glycerol-3-phosphate dehydrogenase [NAD(+)] to synthesize sn-glycerol 3-phosphate. Second, the mitochondrial outer membrane enzyme glycerol-3-phosphate acyltransferase esterifies an acyl-group to the sn-1 position of sn-glycerol 3-phosphate to form 1-acyl-sn-glycerol 3-phosphate (lysophosphatidic acid or LPA). The next three steps are localized to the endoplasmic reticulum membrane. The enzyme 1-acyl-sn-glycerol-3-phosphate acyltransferase converts LPA into phosphatidic acid (1,2-diacyl-sn-glycerol 3-phosphate) by esterifying an acyl-group to the sn-2 position of the glycerol backbone. Next, magnesium-dependent phosphatidate phosphatase catalyzes the conversion of phosphatidic acid into diacylglycerol. Last, the enzyme diacylglycerol O-acyltransferase synthesizes triacylglycerol from diacylglycerol and a fatty acyl-CoA.

Proteins:
1-acyl-sn-glycerol-3-phosphate acyltransferase alpha (AGPAT1, Q99943); Diacylglycerol O-acyltransferase 1 (DGAT1, O75907); Glycerol-3-phosphate acyltransferase 1, mitochondrial (GPAM, Q9HCL2); Glycerol-3-phosphate dehydrogenase [NAD(+)], cytoplasmic (GPD1, P21695); Phosphatidate phosphatase LPIN1 (LPIN1, Q14693)

Metabolites:
Coenzyme A; DG(18:1(9Z)/14:0/0:0); Dihydroxyacetone phosphate; Glycerol 3-phosphate; Hydrogen Ion; LPA(18:1(9Z)/0:0); NAD; NADH; Oleoyl-CoA; PA(18:1(9Z)/14:0); Phosphate; TG(18:1(9Z)/14:0/18:3(6Z,9Z,12Z)); Tetradecanoyl-CoA; Water; gamma-Linolenoyl-CoA

Reactions and transport:
1. NADH + Dihydroxyacetone phosphate + Hydrogen Ion => NAD + Glycerol 3-phosphate; catalysed by Glycerol-3-phosphate dehydrogenase [NAD(+)], cytoplasmic (GPD1)
2. Oleoyl-CoA + Glycerol 3-phosphate => Coenzyme A + LPA(18:1(9Z)/0:0); catalysed by Glycerol-3-phosphate acyltransferase 1, mitochondrial (GPAM)
3. LPA(18:1(9Z)/0:0) + Tetradecanoyl-CoA => Coenzyme A + PA(18:1(9Z)/14:0); catalysed by 1-acyl-sn-glycerol-3-phosphate acyltransferase alpha (AGPAT1)
4. Water + PA(18:1(9Z)/14:0) => DG(18:1(9Z)/14:0/0:0) + Phosphate; catalysed by Phosphatidate phosphatase LPIN1 (LPIN1)
5. DG(18:1(9Z)/14:0/0:0) + gamma-Linolenoyl-CoA => Coenzyme A + TG(18:1(9Z)/14:0/18:3(6Z,9Z,12Z)); catalysed by Diacylglycerol O-acyltransferase 1 (DGAT1)

Linked pathways:
Glycolysis via Dihydroxyacetone phosphate

References:
PMID 18238778, PMID 21873652, PMID 16214399, PMID 8944226, PMID 24549054, PMID 7772607, PMID 14702039, PMID 17974005

Pathway: De Novo Triacylglycerol Biosynthesis TG(18:1(9Z)/14:0/18:3(6Z,9Z,12Z)) (SMP0022141, PW023016)